Reactions with no subsystem in Aspergillus nidulans FGSC A4 (part 2 of 2)
Subsystem of Aspergillus_nidulans_FGSC_A4_GCF_000149205.2-O--119.93548155246953 (zoey-rw/soil_microbe_GEMs), a genome-scale metabolic model of Aspergillus nidulans FGSC A4. It holds 277 reactions and 76 genes.

reaction | equation | compartment | EC | gene rule | PMID
artificial | 0.716 ATP(4-) + 0.697 CTP(4-) + 0.718 GTP(4-) + H2O + 3.064 H+ + 0.934 UTP(4-) → 3.064 diphosphate(3-) + RNA 1 g | cytosol | - | - | -
artificial | 2.52112 ergosterol → ergosterol 1 g | endoplasmic reticulum | - | - | -
artificial | 0.96 ergosterol 1 g + 0.04 zymosterol → sterol | endoplasmic reticulum | - | - | -
artificial | 2.59985 zymosterol → zymosterol | endoplasmic reticulum | - | - | -
artificial | 2.9211 alpha,alpha-trehalose → Trehalose 1 g | cytosol | - | - | -
proton leakage | H+ (hi_m) → H+ (h_m) | mitochondrion | - | - | -
Phosphatidate 1 g (monounsaturated) transport | 2 H+ + phosphatidate → 0.6582 phosphatidate 1 g (monounsaturated) | cytosol | - | - | -
Phosphocholine 1 g (monounsaturated) transport | 1,2-diacyl-sn-glycero-3-phosphocholine → 0.7454 Phosphocholine 1 g (monounsaturated) | cytosol | - | - | -
phosphatidylethanolamine zwitterion transport | phosphatidylethanolamine zwitterion → 0.7033 phosphatidylethanolamine 1 g (monounsaturated) | cytosol | - | - | -
3-sn-phosphatidyl-L-serine(1-) transport | H+ + 3-sn-phosphatidyl-L-serine(1-) → 0.7463 phosphoserine 1 g (monounsaturated) | cytosol | - | - | -
1-phosphatidyl-1D-myo-inositol 1 gram (monounsaturated) | H+ + 1-phosphatidyl-1D-myo-inositol(1-) → 0.8214 1-phosphatidyl-1D-myo-inositol 1 gram (monounsaturated) | cytosol | - | - | -
long-chain alcohol oxidase (1.1.3.20) | dodecan-1-ol + dioxygen → dodecanal + hydrogen peroxide | mitochondrion | - | - | -
purine-nucleoside phosphorylase (2.4.2.1) | adenosine + phosphate ⇌ alpha-D-ribose 1-phosphate(2-) + adenine | peroxisome | - | XP_664094.1 | -
D-Ribose 1.5-phosphomutase (5.4.2.2|5.4.2.7) | alpha-D-ribose 1-phosphate(2-) ⇌ aldehydo-D-ribose 5-phosphate(2-) | peroxisome | - | XP_662195.1 | -
sedoheptulose-7-phosphate:D-glyceraldehyde-3-phosphate glycolaldehyde transferase (2.2.1.1) | aldehydo-D-ribose 5-phosphate(2-) + D-xylulose 5-phosphate ⇌ sedoheptulose 7-phosphate(2-) + D-glyceraldehyde 3-phosphate(2-) | peroxisome | - | XP_658292.1 | -
D-glyceraldehyde-3-phosphate:NADP+ oxidoreductase (phosphorylating) (1.2.1.13|1.2.1.59) | D-glyceraldehyde 3-phosphate(2-) + NADP(3-) + phosphate → 3-phosphonato-D-glyceroyl phosphate(4-) + H+ + NADPH(4-) | peroxisome | - | - | -
ATP:3-phospho-D-glycerate 1-phosphotransferase (2.7.2.3) | 3-phosphonato-D-glyceroyl phosphate(4-) + ADP(3-) ⇌ 3-phosphonato-D-glycerate(3-) + ATP(4-) | peroxisome | - | XP_658850.1 | -
D-Glycerate-3-phosphate phosphohydrolase (3.1.3.38) | 3-phosphonato-D-glycerate(3-) + H2O → D-glycerate + phosphate | peroxisome | - | - | -
D-Glycerate:NAD+ 2-oxidoreductase (1.1.1.29) | D-glycerate + NAD(1-) ⇌ 3-hydroxypyruvate + H+ + NADH(2-) | peroxisome | - | XP_868896.1 | -
L-Serine:pyruvate aminotransferase (2.6.1.51) | pyruvate + L-serine zwitterion ⇌ L-alanine zwitterion + 3-hydroxypyruvate | peroxisome | - | XP_658946.1 | -
putrescine:pyruvate aminotransferase (2.6.1.113) | putrescine + pyruvate ⇌ 4-ammoniobutanal + L-alanine zwitterion | peroxisome | - | - | -
L-tyrosine:pyruvate aminotransferase (2.6.1.58) | 3-(4-hydroxyphenyl)pyruvate + L-alanine zwitterion ⇌ pyruvate + L-tyrosine zwitterion | peroxisome | - | - | -
(R)-2-hydroxyglutarate:pyruvate oxidoreductase [(R)-lactate-forming] (1.1.99.40) | 2-oxoglutarate + (R)-lactate ⇌ (R)-2-hydroxyglutarate + pyruvate | peroxisome | - | XP_681302.1 | -
(1.1.99.40) | 2-oxoglutarate + (S)-malate ⇌ (R)-2-hydroxyglutarate + oxaloacetate(2-) | peroxisome | - | XP_681302.1 | -
Glycine:oxaloacetate aminotransferase (2.6.1.35) | glycine zwitterion + oxaloacetate(2-) ⇌ L-aspartate + glyoxylate | peroxisome | - | - | -
L-Aspartate:phenylpyruvate aminotransferase (2.6.1.70) | L-aspartate + keto-phenylpyruvate ⇌ oxaloacetate(2-) + L-phenylalanine zwitterion | peroxisome | - | - | -
L-Phenylalanine:2-oxoglutarate aminotransferase (2.6.1.1|2.6.1.5|2.6.1.9|2.6.1.57) | L-glutamate + keto-phenylpyruvate ⇌ 2-oxoglutarate + L-phenylalanine zwitterion | peroxisome | - | XP_681978.1 or XP_659597.1 or XP_663652.1 | -
L-glutamate:NADP+ oxidoreductase (deaminating) (1.4.1.3|1.4.1.4|1.4.1.13) | 2-oxoglutarate + H+ + NADPH(4-) + ammonium → L-glutamate + H2O + NADP(3-) | peroxisome | - | XP_662738.1 | -
L-tyrosine:2-oxoglutarate aminotransferase (2.6.1.1|2.6.1.5|2.6.1.9|2.6.1.57) | 3-(4-hydroxyphenyl)pyruvate + L-glutamate ⇌ 2-oxoglutarate + L-tyrosine zwitterion | peroxisome | - | XP_681978.1 or XP_659597.1 or XP_663652.1 | -
4-aminobutanoate:2-oxoglutarate aminotransferase (2.6.1.19) | 4-aminobutanoate + 2-oxoglutarate + H+ → L-glutamate + succinicate semialdehyde(1-) | peroxisome | - | XP_659852.1 | -
L-Lysine:2-oxoglutarate 6-aminotransferase (2.6.1.36) | 2-oxoglutarate + L-lysinium ⇌ L-2-aminoadipate 6-semialdehyde + L-glutamate | peroxisome | - | - | -
L-Lysine:pyruvate aminotransferase (2.6.1.71) | L-lysinium + pyruvate ⇌ L-2-aminoadipate 6-semialdehyde + L-alanine zwitterion | peroxisome | - | - | -
L-phenylalanine:pyruvate aminotransferase (2.6.1.58) | L-phenylalanine zwitterion + pyruvate ⇌ L-alanine zwitterion + keto-phenylpyruvate | peroxisome | - | - | -
4-aminobutanoate:pyruvate aminotransferase (2.6.1.96) | L-alanine zwitterion + succinicate semialdehyde(1-) ⇌ 4-aminobutanoate + pyruvate + H+ | peroxisome | - | - | -
4-aminobutanoate:glyoxylate aminotransferase (2.6.1.96) | 4-aminobutanoate + glyoxylate + H+ ⇌ glycine zwitterion + succinicate semialdehyde(1-) | peroxisome | - | - | -
glycine:NAD+ oxidoreductase (deaminating) (1.4.1.10) | glycine zwitterion + H2O + NAD(1-) → glyoxylate + H+ + NADH(2-) + ammonium | peroxisome | - | - | -
Glycine:2-oxoglutarate aminotransferase (2.6.1.4) | L-glutamate + glyoxylate ⇌ 2-oxoglutarate + glycine zwitterion | peroxisome | - | - | -
putrescine:2-oxoglutarate aminotransferase (2.6.1.29) | 2-oxoglutarate + putrescine → 4-ammoniobutanal + L-glutamate | peroxisome | - | - | -
L-2-aminoadipate:2-oxoglutarate aminotransferase (2.6.1.39) | 2-oxoadipate(2-) + L-glutamate ⇌ L-2-aminoadipate(1-) + 2-oxoglutarate | peroxisome | - | XP_681441.1 | -
3-Hydroxy-L-kynurenine:2-oxoglutarate aminotransferase (2.6.1.7) (?) | 2-oxoadipate(2-) + 3-hydroxy-L-kynurenine ⇌ 4-(2-amino-3-hydroxyphenyl)-2,4-dioxobutanoate + L-2-aminoadipate(1-) | peroxisome | - | XP_663220.1 | -
3-Hydroxy-L-kynurenine:2-oxoglutarate aminotransferase (2.6.1.7) | 2-oxoglutarate + 3-hydroxy-L-kynurenine ⇌ 4-(2-amino-3-hydroxyphenyl)-2,4-dioxobutanoate + L-glutamate | peroxisome | - | XP_663220.1 | -
glycine:lipoylprotein oxidoreductase (decarboxylating and acceptor-aminomethylating) (1.4.4.2) | (R)-lipoamide + glycine zwitterion → S-aminomethyldihydrolipoamide + CO2 | peroxisome | - | XP_664740.1 | -
S-aminomethyldihydrolipoylprotein:(6S)-tetrahydrofolate aminomethyltransferase (ammonia-forming) (2.1.2.10) | S-aminomethyldihydrolipoamide + (6S)-5,6,7,8-tetrahydrofolate + H+ → (R)-dihydrolipoamide + (6R)-5,10-methylenetetrahydrofolate(2-) + ammonium | peroxisome | - | XP_658802.1 | -
Dihydrolipoamide:NAD+ oxidoreductase (1.8.1.4) | (R)-dihydrolipoamide + NAD(1-) ⇌ H+ + (R)-lipoamide + NADH(2-) | peroxisome | - | XP_662194.1 | -
3-Methylbutanol:NADP oxidoreductase(1.1.1.265) | 3-methylbutanal + H+ + NADH(2-) ⇌ isoamylol + NAD(1-) | peroxisome | - | - | -
Propane-1,2-diol:NAD+ oxidoreductase (1.1.1.77) | Propane-1,2-dio + NAD(1-) ⇌ (S)-lactaldehyde + NADH(2-) + H+ | peroxisome | - | - | -
(S)-lactaldehyde:NAD+ oxidoreductase (1.2.1.22) | H2O + (S)-lactaldehyde + NAD(1-) → 2 H+ + (S)-lactate + NADH(2-) | peroxisome | - | - | -
lactate racemase (5.1.2.1) | (S)-lactate ⇌ (R)-lactate | peroxisome | - | - | -
(R)-Lactaldehyde:NAD+ oxidoreductase (1.1.1.78|1.1.1.79) | methylglyoxal + H+ + NADH(2-) → (S)-lactaldehyde + NAD(1-) | peroxisome | - | XP_663581.1 | -
propanal:NAD+ oxidoreductase (CoA-propanoylating) (1.2.1.87) | propanal + NAD(1-) + coenzyme A(4-) → propionyl-CoA(4-) + NADH(2-) + H+ | peroxisome | - | - | -
glycine cleavage system (1.4.4.2|1.8.1.4|2.1.2.10) | (6S)-5,6,7,8-tetrahydrofolate + glycine zwitterion + NAD(1-) ⇌ (6R)-5,10-methylenetetrahydrofolate(2-) + CO2 + NADH(2-) + ammonium | peroxisome | - | XP_664740.1 | -
5.10-methylenetetrahydrofolate:NAD+ oxidoreductase (1.5.1.15) | (6R)-5,10-methylenetetrahydrofolate(2-) + NAD(1-) ⇌ (6R)-5,10-methenyltetrahydrofolate + NADH(2-) | peroxisome | - | XP_659128.1 | -
(2.1.2.2) | N(1)-(5-phospho-D-ribosyl)glycinamide(1-) + H2O + (6R)-5,10-methenyltetrahydrofolate ⇌ N(2)-formyl-N(1)-(5-phospho-D-ribosyl)glycinamide(2-) + 2 H+ + (6S)-5,6,7,8-tetrahydrofolate | peroxisome | - | - | -
5.10-Methylenetetrahydrofolate:glycine hydroxymethyltransferase (2.1.2.1) | L-serine zwitterion + (6S)-5,6,7,8-tetrahydrofolate ⇌ glycine zwitterion + H2O + (6R)-5,10-methylenetetrahydrofolate(2-) | peroxisome | - | XP_663439.1 | -
(2.3.1.7) | L-carnitine + propionyl-CoA(4-) ⇌ coenzyme A(4-) + O-propanoylcarnitine | peroxisome | 2.3.1.7 | XP_658663.1 | -
Acetyl-CoA:carnitine O-acetyltransferase (2.3.1.7) | acetyl-CoA(4-) + L-carnitine ⇌ O-acetyl-L-carnitine + coenzyme A(4-) | peroxisome | 2.3.1.7 | XP_658663.1 | -
acetyl-CoA:putrescine N-acetyltransferase (2.3.1.57) | acetyl-CoA(4-) + putrescine ⇌ N-acetylputrescinium(1+) + coenzyme A(4-) + H+ | peroxisome | - | - | -
N-Acetylputrescine acetylhydrolase (3.5.1.62) | N-acetylputrescinium(1+) + H2O ⇌ acetate + putrescine | peroxisome | - | - | -
butanoyl-CoA:acetate CoA-transferase (2.8.3.8) | acetyl-CoA(4-) + butyrate ⇌ acetate + butyryl-CoA(4-) | peroxisome | - | - | -
acetoacetyl-CoA:acetate CoA-transferase (2.8.3.8) | acetoacetate + acetyl-CoA(4-) ⇌ acetoacetyl-CoA(4-) + acetate | peroxisome | - | - | -
Butanoyl-CoA:acetoacetate CoA-transferase (2.8.3.9) | acetoacetate + butyryl-CoA(4-) ⇌ acetoacetyl-CoA(4-) + butyrate | peroxisome | - | - | -
acetate CoA-transferase (2.8.3.8) | acetate + octanoyl-CoA(4-) ⇌ acetyl-CoA(4-) + octanoate | peroxisome | - | - | -
acyl-CoA oxidase (1.3.3.6) | butyryl-CoA(4-) + dioxygen → (2E)-crotonoyl-CoA + hydrogen peroxide | peroxisome | 1.3.3.6 | XP_664356.1 or XP_664369.1 | -
adipate-CoA ligase (6.2.1.-) | adipate(2-) + ATP(4-) + coenzyme A(4-) → adipoyl-CoA(5-) + AMP(2-) + diphosphate(3-) | peroxisome | - | - | -
Succinate--adipate CoA-transferase | adipate(2-) + succinyl-CoA ⇌ adipoyl-CoA(5-) + succinate(2-) | peroxisome | - | XP_660728.1 | -
Succinate:CoA ligase (ADP-forming) (6.2.1.5) | ADP(3-) + phosphate + succinyl-CoA ⇌ ATP(4-) + coenzyme A(4-) + succinate(2-) | peroxisome | - | XP_658797.1 | -
(2.1.2.-) | N(1)-(5-phospho-D-ribosyl)glycinamide(1-) + ATP(4-) + formate → N(2)-formyl-N(1)-(5-phospho-D-ribosyl)glycinamide(2-) + ADP(3-) + H+ + phosphate | peroxisome | - | - | -
ATP:adenosine 5'-phosphotransferase (2.7.1.20|2.7.1.74) | adenosine + ATP(4-) ⇌ ADP(3-) + AMP(2-) + H+ | peroxisome | - | XP_659876.1 | -
ATP:CDP phosphotransferase (2.7.4.6) | ATP(4-) + CDP(3-) ⇌ ADP(3-) + CTP(4-) | peroxisome | - | XP_681485.1 | -
ATP:dTDP phosphotransferase (2.7.4.6) | ATP(4-) + dTDP(3-) ⇌ ADP(3-) + dTTP(4-) | peroxisome | - | XP_681485.1 | -
nucleoside-phosphate kinase (2.7.4.4) | AMP(2-) + dTTP(4-) → ADP(3-) + dTDP(3-) | peroxisome | - | - | -
AMP phosphoribohydrolase (3.2.2.4) | AMP(2-) + H2O → adenine + aldehydo-D-ribose 5-phosphate(2-) | peroxisome | - | - | -
D-ribose-5-phosphate aldose-ketose-isomerase (5.3.1.6) | D-ribulose 5-phosphate ⇌ aldehydo-D-ribose 5-phosphate(2-) | peroxisome | - | XP_660044.1 | -
2-Oxopropanal:NADP+ oxidoreductase (1.2.1.49) | 2 H+ + NADPH(4-) + pyruvate → H2O + methylglyoxal + NADP(3-) | peroxisome | - | - | -
S-(hydroxymethyl)glutathione:NADP+ oxidoreductase (1.1.1.284) | S-(hydroxymethyl)glutathione(1-) + NADP(3-) ⇌ S-formylglutathionate(1-) + H+ + NADPH(4-) | peroxisome | - | XP_680901.1 | -
S-Formylglutathione hydrolase (3.1.2.12) | S-formylglutathionate(1-) + H2O → formate + reduced glutathione | peroxisome | - | XP_682051.1 | -
3-Methylbutanol:NADP oxidoreductase(1.1.1.265) | 3-methylbutanal + H+ + NADPH(4-) → isoamylol + NADP(3-) | peroxisome | - | - | -
D-phosphoglycerate 2.3-phosphomutase (5.4.2.11|5.4.2.12) | 3-phosphonato-D-glycerate(3-) ⇌ 2-phosphonato-D-glycerate(3-) | peroxisome | - | XP_660663.1 | -
2-phospho-D-glycerate hydro-lyase (phosphoenolpyruvate-forming) (4.2.1.11) | 2-phosphonato-D-glycerate(3-) ⇌ H2O + phosphonatoenolpyruvate | peroxisome | - | XP_663350.1 | -
NTP:pyruvate O2-phosphotransferase (2.7.1.40) | CDP(3-) + H+ + phosphonatoenolpyruvate → CTP(4-) + pyruvate | peroxisome | - | XP_662814.1 | -
phosphate:oxaloacetate carboxy-lyase (adding phosphate phosphoenolpyruvate-forming) (4.1.1.31) | CO2 + H2O + phosphonatoenolpyruvate → H+ + oxaloacetate(2-) + phosphate | peroxisome | - | - | -
D-Fructose 6-phosphate:D-glyceraldehyde-3-phosphate glycolaldehyde transferase (2.2.1.1) | D-erythrose 4-phosphate(2-) + D-xylulose 5-phosphate ⇌ beta-D-fructofuranose 6-phosphate(2-) + D-glyceraldehyde 3-phosphate(2-) | peroxisome | - | XP_658292.1 | -
sedoheptulose-7-phosphate:D-glyceraldehyde-3-phosphate glyceronetransferase (2.2.1.2) | D-glyceraldehyde 3-phosphate(2-) + sedoheptulose 7-phosphate(2-) ⇌ D-erythrose 4-phosphate(2-) + beta-D-fructofuranose 6-phosphate(2-) | peroxisome | - | XP_663717.1 | -
D-mannose-6-phosphate aldose-ketose-isomerase (5.3.1.8) | beta-D-fructofuranose 6-phosphate(2-) ⇌ alpha-D-mannose 6-phosphate(2-) | peroxisome | - | XP_658271.1 | -
D-glyceraldehyde-3-phosphate aldose-ketose-isomerase (5.3.1.1) | glycerone phosphate ⇌ D-glyceraldehyde 3-phosphate(2-) | peroxisome | - | XP_663512.1 | -
L-Isoleucine:2-oxoglutarate aminotransferase (2.6.1.42) | (S)-3-methyl-2-oxopentanoate + L-glutamate → 2-oxoglutarate + L-isoleucine zwitterion | cytosol | - | XP_681147.1 or XP_657989.1 or XP_663561.1 or XP_661927.1 | -
L-Kynurenine:glyoxylote aminotransferase (cyclizing) (2.6.1.63) | L-kynurenine + glyoxylate ⇌ 4-(2-aminophenyl)-2,4-dioxobutanoate + glycine zwitterion | endoplasmic reticulum | - | - | -
glycine:lipoylprotein oxidoreductase (decarboxylating and acceptor-aminomethylating) (1.4.4.2) | (R)-lipoamide + glycine zwitterion → S-aminomethyldihydrolipoamide + CO2 | endoplasmic reticulum | - | XP_664740.1 | -
S-aminomethyldihydrolipoylprotein:(6S)-tetrahydrofolate aminomethyltransferase (ammonia-forming) (2.1.2.10) | S-aminomethyldihydrolipoamide + (6S)-5,6,7,8-tetrahydrofolate + H+ → (R)-dihydrolipoamide + (6R)-5,10-methylenetetrahydrofolate(2-) + ammonium | endoplasmic reticulum | - | XP_658802.1 | -
Dihydrolipoamide:NAD+ oxidoreductase (1.8.1.4) | (R)-dihydrolipoamide + NAD(1-) ⇌ H+ + (R)-lipoamide + NADH(2-) | endoplasmic reticulum | - | XP_662194.1 | -
(S)-Lactate:NAD+ oxidoreductase (1.1.1.27) | (S)-lactate + NAD(1-) ⇌ pyruvate + H+ + NADH(2-) | endoplasmic reticulum | - | XP_663446.1 | -
(R)-Lactate:NAD+ oxidoreductase (1.1.1.28) | H+ + NADH(2-) + pyruvate → (R)-lactate + NAD(1-) | endoplasmic reticulum | - | XP_658232.1 | -
(R)-2-hydroxyglutarate:pyruvate oxidoreductase [(R)-lactate-forming] (1.1.99.40) | 2-oxoglutarate + (R)-lactate ⇌ (R)-2-hydroxyglutarate + pyruvate | endoplasmic reticulum | - | XP_681302.1 | -
(R)-2-hydroxyglutarate:NAD+ 2-oxidireductase (1.1.1.399) | (R)-2-hydroxyglutarate + NAD(1-) ⇌ 2-oxoglutarate + H+ + NADH(2-) | endoplasmic reticulum | - | XP_682135.1 | -
(1.1.99.40) | 2-oxoglutarate + (S)-malate ⇌ (R)-2-hydroxyglutarate + oxaloacetate(2-) | endoplasmic reticulum | - | XP_681302.1 | -
(S)-malate:NAD+ oxidoreductase (1.1.1.37|1.1.1.299) | (S)-malate + NAD(1-) ⇌ oxaloacetate(2-) + H+ + NADH(2-) | endoplasmic reticulum | - | XP_664103.1 or XP_662635.1 or XP_664321.1 | -
glycine cleavage system (1.4.4.2|1.8.1.4|2.1.2.10) | (6S)-5,6,7,8-tetrahydrofolate + glycine zwitterion + NAD(1-) ⇌ (6R)-5,10-methylenetetrahydrofolate(2-) + CO2 + NADH(2-) + ammonium | endoplasmic reticulum | - | XP_664740.1 | -
L-Aspartate:2-oxoglutarate aminotransferase (2.6.1.1) | L-glutamate + oxaloacetate(2-) ⇌ 2-oxoglutarate + L-aspartate | endoplasmic reticulum | - | XP_681978.1 or XP_659597.1 or XP_663652.1 | -
L-Phenylalanine:2-oxoglutarate aminotransferase (2.6.1.1|2.6.1.5|2.6.1.9|2.6.1.57) | L-glutamate + keto-phenylpyruvate ⇌ 2-oxoglutarate + L-phenylalanine zwitterion | endoplasmic reticulum | - | XP_681978.1 or XP_659597.1 or XP_663652.1 | -
L-tyrosine:2-oxoglutarate aminotransferase (2.6.1.1|2.6.1.5|2.6.1.9|2.6.1.57) | 3-(4-hydroxyphenyl)pyruvate + L-glutamate ⇌ 2-oxoglutarate + L-tyrosine zwitterion | endoplasmic reticulum | - | XP_681978.1 or XP_659597.1 or XP_663652.1 | -
putrescine:2-oxoglutarate aminotransferase (2.6.1.29) | 2-oxoglutarate + putrescine → 4-ammoniobutanal + L-glutamate | endoplasmic reticulum | - | - | -
putrescine:pyruvate aminotransferase (2.6.1.113) | putrescine + pyruvate ⇌ 4-ammoniobutanal + L-alanine zwitterion | endoplasmic reticulum | - | - | -
L-tyrosine:pyruvate aminotransferase (2.6.1.58) | 3-(4-hydroxyphenyl)pyruvate + L-alanine zwitterion ⇌ pyruvate + L-tyrosine zwitterion | endoplasmic reticulum | - | - | -
L-alanine:oxaloacetate aminotransferase (2.6.1.12) | L-aspartate + pyruvate → L-alanine zwitterion + oxaloacetate(2-) | endoplasmic reticulum | - | - | -
L-phenylalanine:pyruvate aminotransferase (2.6.1.58) | L-phenylalanine zwitterion + pyruvate ⇌ L-alanine zwitterion + keto-phenylpyruvate | endoplasmic reticulum | - | - | -
L-Lysine:pyruvate aminotransferase (2.6.1.71) | L-lysinium + pyruvate ⇌ L-2-aminoadipate 6-semialdehyde + L-alanine zwitterion | endoplasmic reticulum | - | - | -
L-Lysine:2-oxoglutarate 6-aminotransferase (2.6.1.36) | 2-oxoglutarate + L-lysinium ⇌ L-2-aminoadipate 6-semialdehyde + L-glutamate | endoplasmic reticulum | - | - | -
Glycine:2-oxoglutarate aminotransferase (2.6.1.4) | L-glutamate + glyoxylate ⇌ 2-oxoglutarate + glycine zwitterion | endoplasmic reticulum | - | - | -
3-Hydroxy-L-kynurenine:2-oxoglutarate aminotransferase (2.6.1.7) | 2-oxoglutarate + 3-hydroxy-L-kynurenine ⇌ 4-(2-amino-3-hydroxyphenyl)-2,4-dioxobutanoate + L-glutamate | endoplasmic reticulum | - | XP_663220.1 | -
3-Hydroxy-L-kynurenine:2-oxoglutarate aminotransferase (2.6.1.7) (?) | 2-oxoadipate(2-) + 3-hydroxy-L-kynurenine ⇌ 4-(2-amino-3-hydroxyphenyl)-2,4-dioxobutanoate + L-2-aminoadipate(1-) | endoplasmic reticulum | - | XP_663220.1 | -
L-Kynurenine:2-oxoglutarate aminotransferase (2.6.1.7) | L-kynurenine + 2-oxoglutarate → 4-(2-aminophenyl)-2,4-dioxobutanoate + L-glutamate | endoplasmic reticulum | - | XP_663220.1 | -
L-Methionine:glyoxylate aminotransferase (2.6.1.73) | glyoxylate + L-methionine zwitterion ⇌ 4-methylthio-2-oxobutanoate + glycine zwitterion | endoplasmic reticulum | - | - | -
4-aminobutanoate:glyoxylate aminotransferase (2.6.1.96) | 4-aminobutanoate + glyoxylate + H+ ⇌ glycine zwitterion + succinicate semialdehyde(1-) | endoplasmic reticulum | - | - | -
4-aminobutanoate:pyruvate aminotransferase (2.6.1.96) | L-alanine zwitterion + succinicate semialdehyde(1-) ⇌ 4-aminobutanoate + pyruvate + H+ | endoplasmic reticulum | - | - | -
L-Aspartate:phenylpyruvate aminotransferase (2.6.1.70) | L-aspartate + keto-phenylpyruvate ⇌ oxaloacetate(2-) + L-phenylalanine zwitterion | endoplasmic reticulum | - | - | -
lactate racemase (5.1.2.1) | (S)-lactate ⇌ (R)-lactate | endoplasmic reticulum | - | - | -
L-methionine:2-oxo-acid aminotransferase (2.6.1.88) | 2-oxoadipate(2-) + L-methionine zwitterion → 4-methylthio-2-oxobutanoate + L-2-aminoadipate(1-) | endoplasmic reticulum | - | - | -
acetoacetyl-CoA:acetate CoA-transferase (2.8.3.8) | acetoacetate + acetyl-CoA(4-) ⇌ acetoacetyl-CoA(4-) + acetate | endoplasmic reticulum | - | - | -
Butanoyl-CoA:acetoacetate CoA-transferase (2.8.3.9) | acetoacetate + butyryl-CoA(4-) ⇌ acetoacetyl-CoA(4-) + butyrate | endoplasmic reticulum | - | - | -
butanoyl-CoA:acetate CoA-transferase (2.8.3.8) | butyrate + acetyl-CoA(4-) ⇌ acetate + butyryl-CoA(4-) | endoplasmic reticulum | - | - | -
N-Acetylputrescine acetylhydrolase (3.5.1.62) | N-acetylputrescinium(1+) + H2O ⇌ acetate + putrescine | endoplasmic reticulum | - | - | -
acetyl-CoA:putrescine N-acetyltransferase (2.3.1.57) | acetyl-CoA(4-) + putrescine ⇌ N-acetylputrescinium(1+) + coenzyme A(4-) + H+ | endoplasmic reticulum | - | - | -
adenosine-3'.5'-bisphosphate 3'-phosphohydrolase (3.1.3.7) | H2O + adenosine 3',5'-bismonophosphate(4-) → AMP(2-) + phosphate | mitochondrion | - | XP_659373.1 or XP_664638.1 | -
propane-1.2-diol hydro-lyase (4.2.1.28) | Propane-1,2-dio → propanal + H2O | peroxisome | - | - | -
S-(hydroxymethyl)glutathione formaldehyde-lyase (glutathione-forming)(4.4.1.22) | formaldehyde + reduced glutathione → S-(hydroxymethyl)glutathione(1-) + H+ | cytosol | - | - | -
lactate racemase (5.1.2.1) | (S)-lactate ⇌ (R)-lactate | mitochondrion | - | - | -
(R)-lactate hydro-lyase | (R)-lactate + H+ → H2O + methylglyoxal | mitochondrion | - | - | -
D-Ribulose-5-phosphate 3-epimerase (5.1.3.1) | D-ribulose 5-phosphate ⇌ D-xylulose 5-phosphate | mitochondrion | - | XP_680857.1 | -
sedoheptulose-7-phosphate:D-glyceraldehyde-3-phosphate glycolaldehyde transferase (2.2.1.1) | aldehydo-D-ribose 5-phosphate(2-) + D-xylulose 5-phosphate ⇌ sedoheptulose 7-phosphate(2-) + D-glyceraldehyde 3-phosphate(2-) | mitochondrion | - | XP_658292.1 | -
D-Fructose 6-phosphate:D-glyceraldehyde-3-phosphate glycolaldehyde transferase (2.2.1.1) | D-erythrose 4-phosphate(2-) + D-xylulose 5-phosphate ⇌ beta-D-fructofuranose 6-phosphate(2-) + D-glyceraldehyde 3-phosphate(2-) | mitochondrion | - | XP_658292.1 | -
sedoheptulose-7-phosphate:D-glyceraldehyde-3-phosphate glyceronetransferase (2.2.1.2) | D-glyceraldehyde 3-phosphate(2-) + sedoheptulose 7-phosphate(2-) ⇌ D-erythrose 4-phosphate(2-) + beta-D-fructofuranose 6-phosphate(2-) | mitochondrion | - | XP_663717.1 | -
sedoheptulose 1.7-bisphosphate D-glyceraldehyde-3-phosphate-lyase (4.1.2.13) | glycerone phosphate + D-erythrose 4-phosphate(2-) ⇌ sedoheptulose 1,7-bisphosphate(4-) | mitochondrion | - | XP_660479.1 | -
D-glyceraldehyde-3-phosphate aldose-ketose-isomerase (5.3.1.1) | glycerone phosphate ⇌ D-glyceraldehyde 3-phosphate(2-) | mitochondrion | - | XP_663512.1 | -
D-Ribulose-5-phosphate 3-epimerase (5.1.3.1) | D-ribulose 5-phosphate ⇌ D-xylulose 5-phosphate | peroxisome | - | XP_680857.1 | -
D-ribose-5-phosphate aldose-ketose-isomerase (5.3.1.6) | D-ribulose 5-phosphate ⇌ aldehydo-D-ribose 5-phosphate(2-) | mitochondrion | - | XP_660044.1 | -
Complex IV - Ferrocytochrome-c:oxygen oxidoreductase (1.7.2.1|1.9.3.1) | 4 ferrocytochrome c + 8 H+ + dioxygen → 4 ferricytochrome c + 2 H2O + 4 H+ | mitochondrion | 7.1.1.9, 1.9.3.1 | YP_006303580.1 | -
Complex III (7.1.1.8) | 2 ferricytochrome c + 4 H+ + ubiquinol-6 → 2 ferrocytochrome c + 4 H+ + ubiquinone-6 | mitochondrion | 7.1.1.8, 1.10.2.2 | XP_659910.1 | -